L-histidine degradation V in an organism or community that the file does not name
Subsystem of B_producta (DriesClose/Validation-PaRMMoSaHN), a genome-scale metabolic model of an organism or community that the file does not name. It holds 3 reactions and 4 genes.

reaction | equation | compartment | EC | gene rule | PMID
L-Phenylalanine:2-oxoglutarate aminotransferase | 2-Oxoglutarate + L-Phenylalanine ⇌ L-Glutamate + Phenylpyruvate | cytosol | 2.6.1.1, 2.6.1.57, 2.6.1.27 | OCPOBL_02380 or OCPOBL_04985 | -
(S)-Lactate:NAD+ oxidoreductase | NAD + L-Lactate ⇌ H+ + Pyruvate + NADH | cytosol | 1.1.1.27 | OCPOBL_23120 or OCPOBL_24750 | -
3-Mercaptolactate:NAD+ oxidoreductase | NAD + 3-Mercaptolactate ⇌ H+ + NADH + Mercaptopyruvate | cytosol | 1.1.1.27 | OCPOBL_23120 or OCPOBL_24750 | -

Genes: OCPOBL_02380, OCPOBL_04985, OCPOBL_23120, OCPOBL_24750